One subsystem of AGORA2 Streptococcus agalactiae BSU442, a genome-scale metabolic model of Streptococcus agalactiae BSU442, version 2.01: 11 reactions and 11 genes.

1. acetyl-CoA C-acyltransferase (butanoyl-CoA) (r), EC 2.3.1.16
   Acetyl-CoA + Butanoyl-CoA <-> 3-Oxohexanoyl-CoA + CoA  (cytosol)
   Genes: SAG0097_RS120920 or (SAG0097_RS120920 or WP_000796100.1)

2. acetyl-CoA C-acyltransferase (hexanoyl-CoA) (r), EC 2.3.1.16
   Acetyl-CoA + Hexanoyl-CoA (n-C6:0CoA) <-> 3-Oxooctanoyl-CoA + CoA  (cytosol)
   Genes: SAG0097_RS120920

3. acetyl-CoA C-acyltransferase (octanoyl-CoA) (r), EC 2.3.1.16
   Acetyl-CoA + Octanoyl-CoA (n-C8:0CoA) <-> 3-Oxodecanoyl-CoA + CoA  (cytosol)
   Genes: SAG0097_RS120920

4. acetyl-CoA C-acyltransferase (decanoyl-CoA) (r), EC 2.3.1.16
   Acetyl-CoA + Decanoyl-CoA (n-C10:0CoA) <-> 3-Oxododecanoyl-CoA + CoA  (cytosol)
   Genes: SAG0097_RS120920

5. acetyl-CoA C-acyltransferase (dodecanoyl-CoA) (r), EC 2.3.1.16
   Acetyl-CoA + Dodecanoyl-CoA (n-C12:0CoA) <-> 3-Oxotetradecanoyl-CoA + CoA  (cytosol)
   Genes: SAG0097_RS120920

6. acetyl-CoA C-acyltransferase (tetradecanoyl-CoA) (r), EC 2.3.1.16
   Acetyl-CoA + Tetradecanoyl-CoA (n-C14:0CoA) <-> 3-oxopalmitoyl-CoA(4-) + CoA  (cytosol)
   Genes: SAG0097_RS120920

7. Acetyl Coenzyme A Acp Transacylase, EC 2.3.1.38
   acyl carrier protein + Acetyl-CoA <-> Acetyl-ACP + CoA  (cytosol)
   Genes: (SAG0097_RS120770 or SAG0097_RS114160) and SAG0097_RS120795

8. (3S)-3-Hydroxyacyl-CoA:NAD+ oxidoreductase
   (S)-3-Hydroxyacyl-CoA + NAD+ <-> 3-Oxoacyl-CoA + H+ + NADH  (cytosol)
   Genes: SAG0097_RS112550

9. (S)-3-Hydroxybutanoyl-CoA:NADP+ oxidoreductase
   3-Hydroxybutanoyl-CoA + NADP+ <-> Acetoacetyl-CoA + 2 H+ + NADPH  (cytosol)
   Genes: SAG0097_RS112550 or WP_000153119.1

10. Malonyl Coenzyme A-Acp Transacylase, EC 2.3.1.85
   acyl carrier protein + Malonyl-CoA <-> CoA + Malonyl-[acyl-carrier protein]  (cytosol)
   Genes: SAG0097_RS120780 or fabD

11. Palmitoyl-CoA:retinol O-acyltransferase
   O2 + Palmitoyl-CoA (n-C16:0CoA) + All-trans-Retinol -> Retinyl Palmitate + CoA + H2O  (cytosol)
   Genes: SAG0097_RS119550 or WP_032455382.1

Subsystem: Fatty acid oxidation